Pyruvate metabolism in Lactococcus lactis subsp. lactis Il1403
Subsystem of Lactococcus lactis subsp. lactis Il1403 (ModelSEED/ProjectNotebooks), a genome-scale metabolic model of Lactococcus lactis subsp. lactis Il1403. It holds 3 reactions and 2 genes.
The model file names no subsystems; reactions are grouped by the subsystem or pathway that their identifiers have in BiGG, VMH, KEGG or MetaCyc, so a group may be only a fragment of its pathway.

- Formate + Acetyl-CoA <=> Pyruvate + CoA in the cytosol. Acetyl-CoA:formate C-acetyltransferase (EC 2.3.1.54), encoded by peg_682.
- NAD + L-Malate => Pyruvate + CO2 + NADH in the cytosol. (S)-Malate:NADP+ oxidoreductase(oxaloacetate-decarboxylating) (EC 1.1.1.38, 1.1.1.39), encoded by peg_1220.
- H+ + Oxaloacetate => Pyruvate + CO2 in the cytosol. Oxaloacetate carboxy-lyase (EC 1.1.1.38, 1.1.1.40, 4.1.1.112), no gene assigned.

Genes: peg_682, peg_1220